Glyoxylate and dicarboxylate metabolism in Listeria monocytogenes serotype 1/2a str. 10-0933
Subsystem of 1196169.3 (emmamglass/PATHGENN), a genome-scale metabolic model of Listeria monocytogenes serotype 1/2a str. 10-0933. It holds 7 reactions and 16 genes.
The model file names no subsystems; reactions are grouped by the subsystem or pathway that their identifiers have in BiGG, VMH, KEGG or MetaCyc, so a group may be only a fragment of its pathway.
Gene identifiers with a prefix, such as lmo:lmo1055, appear to be sequence matches in KEGG and can belong to other species.

reaction | equation | compartment | EC | gene rule | PMID
rxn19763_c: Aminomethyltransferase | Tetrahydrofolate + NAD + Glycine <-> NH3 + 5-10-Methylenetetrahydrofolate + NADH + CO2 | cytosol | 1.4.4.2, 1.8.1.4, 2.1.2.10 | lmo:lmo1055 or lmo:lmo2425 or lmt:LMRG_00798 or lmo:lmo1350 or lmt:LMRG_00821 or lmn:LM5578_1488 | -
rxn33328_c: Nad+ Oxidoreductase | Formate + NAD -> NADH + CO2 | cytosol | 1.17.1.9, 1.2.1.2 | mff:MFFC18_30690 or lmo:lmo2586 | -
rxn31381_c: CAT | 2 H2O2 -> 2 H2O + O2 | cytosol | 1.11.1.21, 1.11.1.6 | lmt:LMRG_01912 or rsa:RSal33209_0845 | -
rxn35247_c: Phosphoglycolate Phosphatase, Glyoxysomal | 2-Phosphoglycolate + H2O -> Phosphate + Glycolate | cytosol | 3.1.3.18 | lwi:UE46_00685 or lsi:HN6_01249 | -
rxn34300_c: Glycolate dehydrogenase (NAD) | Glycolate + NAD <-> Glyoxalate + NADH + H+ | cytosol | 1.1.1.26, 1.1.1.29, 1.1.99.14 | lmn:LM5578_2936 or kro:BVG79_p1000110 | -
rxn18964_c: 2-Keto-4-Hydroxyglutaric Aldolase | 4-Hydroxy-2-oxoglutarate <-> Pyruvate + Glyoxalate | cytosol | 4.1.3.16, 4.1.3.42 | lms:LMLG_0462 | -
rxn01015_c: Hydroxypyruvate Aldose-Ketose-Isomerase | Hydroxypyruvate <-> Tartronate semialdehyde | cytosol | 5.3.1.22 | cohn:KCTCHS21_10200 | -

Genes: lmo:lmo1055, lmo:lmo2425, lmt:LMRG_00798, lmo:lmo1350, lmt:LMRG_00821, lmn:LM5578_1488, mff:MFFC18_30690, lmo:lmo2586, lmn:LM5578_2936, kro:BVG79_p1000110, lmt:LMRG_01912, rsa:RSal33209_0845, lwi:UE46_00685, lsi:HN6_01249, cohn:KCTCHS21_10200, lms:LMLG_0462